HS (PaulineGHG/aucomana): starch biosynthesis
Organism: an organism or community that the file does not name
6 reactions and 7 genes.

1. glucose-1-phosphate adenylyltransferase (GLUC1PADENYLTRANS-RXN)
   H+ + ATP + α-D-glucopyranose 1-phosphate => diphosphate + ADP-α-D-glucose  (cytosol)
   Genes: (EcHS_A3630) or (EcHS_A1957)

2. starch synthase (GLYCOGENSYN-RXN)
   ADP-α-D-glucose + a (1→4)-α-D-glucan <=> ADP + a (1→4)-α-D-glucan  (cytosol)
   Genes: EcHS_A3629

3. 1,4-alpha-glucan branching enzyme (RXN-14371)
   a (1→4)-α-D-glucan => a (1,6)-α-D-glucosyl-(1,4)-α-glucan  (cytosol)
   Genes: EcHS_A3632

4. phosphoglucomutase, alpha-D-glucose phosphate-specific (PHOSPHOGLUCMUT-RXN)
   α-D-glucopyranose 1-phosphate <=> D-glucopyranose 6-phosphate  (cytosol)
   Genes: (EcHS_A0735) or (EcHS_A3368)

5. glucose-6-phosphate isomerase (PGLUCISOM-RXN)
   D-glucopyranose 6-phosphate <=> β-D-fructofuranose 6-phosphate  (cytosol)
   Genes: EcHS_A4264

6. 1,4-alpha-glucan branching enzyme (RXN-14372)
   α-amylose => amylopectin  (cytosol)
   Genes: EcHS_A3632

Genes: EcHS_A3630, EcHS_A1957, EcHS_A3629, EcHS_A4264, EcHS_A0735, EcHS_A3368, EcHS_A3632